A KEGG organism pathway
Organism: Dyadobacter chenwenxiniae (Prokaryotes > Bacteria > Bacteroidota > Dyadobacter) (part 1 of 2)
The steps and any description are KEGG's general ones. This genome's genes are matched to them by orthology.

Reaction sequence 1:
Step 1: beta-D-Glucose 6-phosphate <=> D-Glucono-1,5-lactone 6-phosphate. beta-D-Glucose 6-phosphate + NADP+ <=> D-Glucono-1,5-lactone 6-phosphate + NADPH + H+ (R02736, EC 1.1.1.363, 1.1.1.49). Catalysed by glucose-6-phosphate 1-dehydrogenase: zwf (MUK70_15755). Alternatively: beta-D-Glucose 6-phosphate + NAD+ <=> D-Glucono-1,5-lactone 6-phosphate + NADH + H+ (R10907, EC 1.1.1.363). Catalysed by glucose-6-phosphate 1-dehydrogenase: zwf.
Step 2: D-Glucono-1,5-lactone 6-phosphate <=> 6-Phospho-D-gluconate. D-Glucono-1,5-lactone 6-phosphate + H2O <=> 6-Phospho-D-gluconate (R02035, EC 3.1.1.31). Catalysed by 6-phosphogluconolactonase: pgl (MUK70_15750); 6-phosphogluconolactonase: MUK70_12335, MUK70_27310.
Step 3: 6-Phospho-D-gluconate <=> D-Ribulose 5-phosphate. 6-Phospho-D-gluconate + NADP+ <=> D-Ribulose 5-phosphate + CO2 + NADPH + H+ (R01528, EC 1.1.1.44). Catalysed by 6-phosphogluconate dehydrogenase: gndA (MUK70_15760). Alternatively: 6-Phospho-D-gluconate + NAD+ <=> D-Ribulose 5-phosphate + CO2 + NADH + H+ (R10221, EC 1.1.1.343). Catalysed by 6-phosphogluconate dehydrogenase: gndA.
Step 4: D-Ribulose 5-phosphate <=> D-Xylulose 5-phosphate (R01529, EC 5.1.3.1). Catalysed by ribulose-phosphate 3-epimerase: rpe (MUK70_16210).
Step 5: From the product of step 3: D-Ribulose 5-phosphate <=> D-Ribose 5-phosphate. D-Ribose 5-phosphate <=> D-Ribulose 5-phosphate (R01056, EC 5.3.1.6). Catalysed by ribose 5-phosphate isomerase B: MUK70_02530, rpiB (MUK70_17380).
Step 6: D-Ribose 5-phosphate + D-Xylulose 5-phosphate <=> Sedoheptulose 7-phosphate + D-Glyceraldehyde 3-phosphate. Sedoheptulose 7-phosphate + D-Glyceraldehyde 3-phosphate <=> D-Ribose 5-phosphate + D-Xylulose 5-phosphate (R01641, EC 2.2.1.1). Catalysed by transketolase: MUK70_09670, MUK70_09675, MUK70_16230, MUK70_16250, MUK70_28280.
Step 7: Sedoheptulose 7-phosphate + D-Glyceraldehyde 3-phosphate <=> D-Erythrose 4-phosphate + D-Fructose 6-phosphate (R08575, EC 2.2.1.2). Catalysed by transaldolase: tal (MUK70_14385), fsa (MUK70_16530).
Step 8: D-Erythrose 4-phosphate + D-Xylulose 5-phosphate <=> D-Fructose 6-phosphate + D-Glyceraldehyde 3-phosphate. D-Fructose 6-phosphate + D-Glyceraldehyde 3-phosphate <=> D-Erythrose 4-phosphate + D-Xylulose 5-phosphate (R01067, EC 2.2.1.1). Catalysed by transketolase: MUK70_09670, MUK70_09675, MUK70_16230, MUK70_16250, MUK70_28280.
Step 9: D-Fructose 6-phosphate <=> alpha-D-Glucose 6-phosphate. alpha-D-Glucose 6-phosphate <=> D-Fructose 6-phosphate (R13199, EC 5.3.1.9). Catalysed by glucose-6-phosphate isomerase: pgi (MUK70_09315).
Step 10: alpha-D-Glucose 6-phosphate <=> beta-D-Glucose 6-phosphate (R02739, EC 5.3.1.9). Catalysed by glucose-6-phosphate isomerase: pgi.

Reaction sequence 2:
Step 1: D-Galacturonate <=> D-Tagaturonate (R01983, EC 5.3.1.12). Catalysed by glucuronate isomerase: uxaC (MUK70_21950).
Step 2: D-Tagaturonate <=> D-Altronate. D-Altronate + NAD+ <=> D-Tagaturonate + NADH + H+ (R02555, EC 1.1.1.58). Catalysed by tagaturonate reductase: MUK70_21925, MUK70_28740.
Step 3: D-Altronate <=> 2-Dehydro-3-deoxy-D-gluconate. D-Altronate <=> 2-Dehydro-3-deoxy-D-gluconate + H2O (R01540, EC 4.2.1.7). Catalysed by altronate hydrolase: MUK70_30445.
Step 4: 2-Dehydro-3-deoxy-D-gluconate <=> 2-Dehydro-3-deoxy-6-phospho-D-gluconate. ATP + 2-Dehydro-3-deoxy-D-gluconate <=> ADP + 2-Dehydro-3-deoxy-6-phospho-D-gluconate (R01541, EC 2.7.1.45). Catalysed by 2-dehydro-3-deoxygluconokinase: MUK70_21945.
Step 5: 2-Dehydro-3-deoxy-6-phospho-D-gluconate <=> Pyruvate + D-Glyceraldehyde 3-phosphate. 2-Dehydro-3-deoxy-6-phospho-D-gluconate <=> D-Glyceraldehyde 3-phosphate + Pyruvate (R05605, EC 4.1.2.14). Catalysed by 2-dehydro-3-deoxyphosphogluconate aldolase / (4S)-4-hydroxy-2-oxoglutarate aldolase: MUK70_01860, MUK70_21940.

Reaction sequence 3:
Step 1: Acetyl-CoA <=> Acetyl phosphate. Acetyl-CoA + Orthophosphate <=> CoA + Acetyl phosphate (R00230, EC 2.3.1.8). Catalysed by phosphate acetyltransferase: pta (MUK70_30215).
Step 2: Acetyl phosphate <=> Acetate. ATP + Acetate <=> ADP + Acetyl phosphate (R00315, EC 2.7.2.1). Catalysed by acetate kinase: MUK70_30220.

Reaction sequence 4:
Step 1: Phosphoenolpyruvate + CO2 <=> Oxaloacetate. Orthophosphate + Oxaloacetate <=> H2O + Phosphoenolpyruvate + CO2 (R00345, EC 4.1.1.31). Catalysed by phosphoenolpyruvate carboxylase: MUK70_22910.
Step 2: Oxaloacetate <=> (S)-Malate. (S)-Malate + NAD+ <=> Oxaloacetate + NADH + H+ (R00342, EC 1.1.1.37). Catalysed by malate dehydrogenase: mdh (MUK70_19830).

Reaction sequence 5 (genes listed for only part of it):
Step 1: CO2 + D-Ribulose 1,5-bisphosphate <=> 3-Phospho-D-glycerate. Reaction R00024. No gene is listed for this step.
Step 2: 3-Phospho-D-glycerate <=> 3-Phospho-D-glyceroyl phosphate. ATP + 3-Phospho-D-glycerate <=> ADP + 3-Phospho-D-glyceroyl phosphate (R01512, EC 2.7.2.3). Catalysed by phosphoglycerate kinase: MUK70_29490.
Step 3: 3-Phospho-D-glyceroyl phosphate <=> D-Glyceraldehyde 3-phosphate. D-Glyceraldehyde 3-phosphate + Orthophosphate + NAD+ <=> 3-Phospho-D-glyceroyl phosphate + NADH + H+ (R01061, EC 1.2.1.12). Catalysed by glyceraldehyde 3-phosphate dehydrogenase (phosphorylating): gap (MUK70_07205), MUK70_13440.
Step 4: D-Glyceraldehyde 3-phosphate <=> Glycerone phosphate (R01015, EC 5.3.1.1). Catalysed by triosephosphate isomerase (TIM): tpiA (MUK70_23195).
Step 5: D-Glyceraldehyde 3-phosphate + Glycerone phosphate <=> D-Fructose 1,6-bisphosphate. D-Fructose 1,6-bisphosphate <=> Glycerone phosphate + D-Glyceraldehyde 3-phosphate (R01068, EC 4.1.2.13). Catalysed by fructose-bisphosphate aldolase, class II: MUK70_13720, fbaA (MUK70_29540).
Step 6: D-Fructose 1,6-bisphosphate <=> D-Fructose 6-phosphate. D-Fructose 1,6-bisphosphate + H2O <=> D-Fructose 6-phosphate + Orthophosphate (R00762, EC 3.1.3.11). Catalysed by fructose-1,6-bisphosphatase I: fbp (MUK70_09640).
Step 7: D-Fructose 6-phosphate + D-Glyceraldehyde 3-phosphate <=> D-Erythrose 4-phosphate + D-Xylulose 5-phosphate. Reaction R01067 (MUK70_09670, MUK70_09675, MUK70_16230, MUK70_16250, MUK70_28280), as in step 8 of reaction sequence 1.
Step 8: D-Erythrose 4-phosphate + Glycerone phosphate <=> Sedoheptulose 1,7-bisphosphate. Sedoheptulose 1,7-bisphosphate <=> Glycerone phosphate + D-Erythrose 4-phosphate (R01829, EC 4.1.2.13). Catalysed by fructose-bisphosphate aldolase, class II: MUK70_13720, fbaA.
Step 9: From the product of step 7: D-Erythrose 4-phosphate + D-Fructose 6-phosphate <=> Sedoheptulose 7-phosphate + D-Glyceraldehyde 3-phosphate. Reaction R08575 (tal, fsa), as in step 7 of reaction sequence 1.
Step 10: From the product of step 8: Sedoheptulose 1,7-bisphosphate <=> Sedoheptulose 7-phosphate. Reaction R01845. No gene is listed for this step.
Step 11: Sedoheptulose 7-phosphate + D-Glyceraldehyde 3-phosphate <=> D-Ribose 5-phosphate + D-Xylulose 5-phosphate. Reaction R01641 (MUK70_09670, MUK70_09675, MUK70_16230, MUK70_16250, MUK70_28280), as in step 6 of reaction sequence 1.
Step 12: D-Ribose 5-phosphate <=> D-Ribulose 5-phosphate. Reaction R01056 (MUK70_02530, rpiB), as in step 5 of reaction sequence 1.
Step 13: From the product of step 11: D-Xylulose 5-phosphate <=> D-Ribulose 5-phosphate. Reaction R01529 (rpe), as in step 4 of reaction sequence 1.
Step 14: D-Ribulose 5-phosphate <=> D-Ribulose 1,5-bisphosphate. Reaction R01523. No gene is listed for this step.

Reaction sequence 6 (genes listed for only part of it):
Step 1: Acetyl-CoA <=> Pyruvate. Reaction R01196 or R10866. No gene is listed for this step.
Step 2: Pyruvate <=> Phosphoenolpyruvate. Reaction R00199 or R00206. No gene is listed for this step.
Step 3: Phosphoenolpyruvate <=> Oxaloacetate. Reaction R00345 (MUK70_22910), as in step 1 of reaction sequence 4.
Step 4: Oxaloacetate <=> (S)-Malate. Reaction R00342 (mdh), as in step 2 of reaction sequence 4.
Step 5: (S)-Malate <=> Fumarate. (S)-Malate <=> Fumarate + H2O (R01082, EC 4.2.1.2). Catalysed by fumarate hydratase, class II: fumC (MUK70_28870).
Step 6: Fumarate <=> Succinate. Quinone + Succinate <=> Hydroquinone + Fumarate (R02164, EC 1.3.5.1). Catalysed by succinate dehydrogenase flavoprotein subunit: MUK70_22700; succinate dehydrogenase iron-sulfur subunit: MUK70_22695; succinate dehydrogenase cytochrome b subunit: MUK70_22705.
Step 7: Succinate <=> Succinyl-CoA. ATP + Succinate + CoA <=> ADP + Orthophosphate + Succinyl-CoA (R00405, EC 6.2.1.5). Catalysed by succinyl-CoA synthetase alpha subunit: sucD (MUK70_28395); succinyl-CoA synthetase beta subunit: sucC (MUK70_29300).
Step 8: Succinyl-CoA <=> 2-Oxoglutarate. Reaction R01197. No gene is listed for this step.
Step 9: 2-Oxoglutarate <=> Isocitrate. Isocitrate + NADP+ <=> 2-Oxoglutarate + CO2 + NADPH + H+ (R00267, EC 1.1.1.42). Catalysed by isocitrate dehydrogenase: MUK70_23935.
Step 10: Isocitrate <=> cis-Aconitate. Isocitrate <=> cis-Aconitate + H2O (R01900, EC 4.2.1.3). Catalysed by aconitate hydratase 2 / 2-methylisocitrate dehydratase: MUK70_09205; aconitate hydratase A / 2-methylisocitrate dehydratase: MUK70_09200.
Step 11: cis-Aconitate <=> Citrate. Citrate <=> cis-Aconitate + H2O (R01325, EC 4.2.1.3). Catalysed by aconitate hydratase 2 / 2-methylisocitrate dehydratase: MUK70_09205; aconitate hydratase A / 2-methylisocitrate dehydratase: MUK70_09200.
Step 12: Citrate <=> (3S)-Citryl-CoA. Reaction R01322. No gene is listed for this step.
Step 13: (3S)-Citryl-CoA <=> Oxaloacetate + Acetyl-CoA. Reaction R00354. No gene is listed for this step.

Reaction sequence 7 (genes listed for only part of it):
Step 1: Glycine <=> L-Serine. 5,10-Methylenetetrahydrofolate + Glycine + H2O <=> Tetrahydrofolate + L-Serine (R00945, EC 2.1.2.1). Catalysed by glycine hydroxymethyltransferase: MUK70_23290.
Step 2: L-Serine <=> Hydroxypyruvate. Reaction R00588. No gene is listed for this step.
Step 3: Hydroxypyruvate <=> D-Glycerate. D-Glycerate + NAD+ <=> Hydroxypyruvate + NADH + H+ (R01388, EC 1.1.1.29). Catalysed by glycerate dehydrogenase: MUK70_20980.
Step 4: D-Glycerate <=> 2-Phospho-D-glycerate. D-Glycerate + ATP <=> 2-Phospho-D-glycerate + ADP (R08572, EC 2.7.1.165). Catalysed by glycerate 2-kinase: MUK70_16605.
Step 5: 2-Phospho-D-glycerate <=> Phosphoenolpyruvate. 2-Phospho-D-glycerate <=> Phosphoenolpyruvate + H2O (R00658, EC 4.2.1.11). Catalysed by enolase 1/2/3: eno (MUK70_20280).
Step 6: Phosphoenolpyruvate <=> Oxaloacetate. Reaction R00345 (MUK70_22910), as in step 1 of reaction sequence 4.
Step 7: Oxaloacetate <=> (S)-Malate. Reaction R00342 (mdh), as in step 2 of reaction sequence 4.
Step 8: (S)-Malate <=> L-Malyl-CoA. Reaction R01256. No gene is listed for this step.
Step 9: L-Malyl-CoA <=> Glyoxylate. Reaction R00473. No gene is listed for this step.
Step 10: Glyoxylate <=> Glycine. Reaction R00588. No gene is listed for this step.

Reaction sequence 8 (genes listed for only part of it):
Step 1: Oxaloacetate + Propanoyl-CoA <=> 2-Methylcitrate. Reaction R00931. No gene is listed for this step.
Step 2: 2-Methylcitrate <=> 2-Methyl-trans-aconitate. Reaction R11263. No gene is listed for this step.
Step 3: 2-Methyl-trans-aconitate <=> (Z)-But-2-ene-1,2,3-tricarboxylate. Reaction R11264. No gene is listed for this step.
Step 4: (Z)-But-2-ene-1,2,3-tricarboxylate <=> (2S,3R)-3-Hydroxybutane-1,2,3-tricarboxylate. (2S,3R)-3-Hydroxybutane-1,2,3-tricarboxylate <=> (Z)-But-2-ene-1,2,3-tricarboxylate + H2O (R04425, EC 4.2.1.99). Catalysed by aconitate hydratase 2 / 2-methylisocitrate dehydratase: MUK70_09205; aconitate hydratase A / 2-methylisocitrate dehydratase: MUK70_09200.
Step 5: (2S,3R)-3-Hydroxybutane-1,2,3-tricarboxylate <=> Succinate. Reaction R00409. No gene is listed for this step.
Step 6: Succinate <=> Fumarate. Reaction R02164 (MUK70_22700, MUK70_22695, MUK70_22705), as in step 6 of reaction sequence 6.
Step 7: Fumarate <=> (S)-Malate. Reaction R01082 (fumC), as in step 5 of reaction sequence 6.
Step 8: (S)-Malate <=> Oxaloacetate. Reaction R00342 (mdh), as in step 2 of reaction sequence 4. Alternatively: (S)-Malate + Quinone <=> Oxaloacetate + Hydroquinone (R00361, EC 1.1.5.4). Catalysed by malate dehydrogenase (quinone): MUK70_19470.

Reaction sequence 9 (genes listed for only part of it):
Step 1: Sulfate <=> Adenylyl sulfate. ATP + Sulfate <=> Diphosphate + Adenylyl sulfate (R00529, EC 2.7.7.4). Catalysed by sulfate adenylyltransferase subunit 1: MUK70_29925; sulfate adenylyltransferase subunit 2: cysD (MUK70_29930).
Step 2: Adenylyl sulfate <=> 3'-Phosphoadenylyl sulfate. Reaction R00509. No gene is listed for this step.
Step 3: 3'-Phosphoadenylyl sulfate <=> Sulfite. Thioredoxin + 3'-Phosphoadenylyl sulfate <=> Thioredoxin disulfide + Sulfite + Adenosine 3',5'-bisphosphate (R02021, EC 1.8.4.8). Catalysed by phosphoadenosine phosphosulfate reductase: MUK70_29935.
Step 4: Sulfite <=> Hydrogen sulfide. Hydrogen sulfide + 3 NADP+ + 3 H2O <=> Sulfite + 3 NADPH + 3 H+ (R00858, EC 1.8.1.2). Catalysed by sulfite reductase (NADPH) flavoprotein alpha-component: MUK70_15020. Alternatively: Hydrogen sulfide + 6 Oxidized ferredoxin + 3 H2O <=> Sulfite + 6 Reduced ferredoxin + 6 H+ (R00859, EC 1.8.7.1). Catalysed by sulfite reductase (ferredoxin): MUK70_29920.

Reaction sequence 10 (genes listed for only part of it):
Step 1: Phosphoenolpyruvate <=> (2R)-O-Phospho-3-sulfolactate. (2R)-O-Phospho-3-sulfolactate <=> Sulfite + Phosphoenolpyruvate (R07476, EC 4.4.1.19). Catalysed by phosphosulfolactate synthase: MUK70_19900.
Step 2: (2R)-O-Phospho-3-sulfolactate <=> (2R)-3-Sulfolactate. (2R)-O-Phospho-3-sulfolactate + H2O <=> (2R)-3-Sulfolactate + Orthophosphate (R05789, EC 3.1.3.71). Catalysed by 2-phosphosulfolactate phosphatase: MUK70_19420.
Step 3: (2R)-3-Sulfolactate <=> 3-Sulfopyruvate. (2R)-3-Sulfolactate + NAD+ <=> 3-Sulfopyruvate + NADH + H+ (R07136, EC 1.1.1.37). Catalysed by malate dehydrogenase: mdh.
Step 4: 3-Sulfopyruvate <=> Sulfoacetaldehyde. Reaction R05774. No gene is listed for this step.
Step 5: Sulfoacetaldehyde <=> Coenzyme M. Reaction R09153. No gene is listed for this step.

Reaction sequence 11:
Step 1: Nitrate <=> Nitrite. Nitrite + H2O + 2 Oxidized ferredoxin <=> Nitrate + 2 Reduced ferredoxin (R00791, EC 1.7.7.2). Catalysed by ferredoxin-nitrate reductase: MUK70_09555.
Step 2: Nitrite <=> Ammonia. Ammonia + 3 NAD+ + 2 H2O <=> Nitrite + 3 NADH + 3 H+ (R00787, EC 1.7.1.15). Catalysed by nitrite reductase (NADH) large subunit: nirB (MUK70_09535); nitrite reductase (NADH) small subunit: nirD (MUK70_09530).

Further reactions:
- Acetyl-CoA <=> Malonyl-CoA. ATP + Acetyl-CoA + HCO3- <=> ADP + Orthophosphate + Malonyl-CoA (R00742, EC 6.4.1.2). Catalysed by acetyl-CoA carboxylase, biotin carboxylase subunit: accC (MUK70_21815); acetyl-CoA carboxylase carboxyl transferase subunit alpha: MUK70_14030; acetyl-CoA carboxylase carboxyl transferase subunit beta: accD (MUK70_25020); acetyl-CoA carboxylase biotin carboxyl carrier protein: accB (MUK70_21810).
- Propanoyl-CoA <=> (S)-Methylmalonyl-CoA. ATP + Propanoyl-CoA + HCO3- <=> ADP + Orthophosphate + (S)-Methylmalonyl-CoA (R01859, EC 6.4.1.3). Catalysed by propionyl-CoA carboxylase beta subunit: MUK70_28075.
- (S)-Methylmalonyl-CoA <=> (R)-Methylmalonyl-CoA. (R)-Methylmalonyl-CoA <=> (S)-Methylmalonyl-CoA (R02765, EC 5.1.99.1). Catalysed by methylmalonyl-CoA/ethylmalonyl-CoA epimerase: mce (MUK70_26915).
- (R)-Methylmalonyl-CoA <=> Succinyl-CoA (R00833, EC 5.4.99.2). Catalysed by methylmalonyl-CoA mutase: scpA (MUK70_30760), MUK70_30765.
- (S)-3-Hydroxybutanoyl-CoA <=> Acetoacetyl-CoA. (S)-3-Hydroxybutanoyl-CoA + NAD+ <=> Acetoacetyl-CoA + NADH + H+ (R01975, EC 1.1.1.35). Catalysed by 3-hydroxyacyl-CoA dehydrogenase: MUK70_24410.
- Acetoacetyl-CoA <=> Acetyl-CoA. 2 Acetyl-CoA <=> CoA + Acetoacetyl-CoA (R00238, EC 2.3.1.16, 2.3.1.9). Catalysed by acetyl-CoA C-acetyltransferase: MUK70_12310; acetyl-CoA acyltransferase: MUK70_24535.
- Catechol <=> 2-Hydroxymuconate semialdehyde. Catechol + Oxygen <=> 2-Hydroxymuconate semialdehyde (R00816, EC 1.13.11.2). Catalysed by catechol 2,3-dioxygenase: MUK70_02605.
- 2-Hydroxymuconate <=> gamma-Oxalocrotonate (R03966, EC 5.3.2.6). Catalysed by 4-oxalocrotonate tautomerase: MUK70_06105.
- 4-Methylcatechol <=> 2-Hydroxy-5-methyl-cis,cis-muconic semialdehyde. 4-Methylcatechol + Oxygen <=> 2-Hydroxy-5-methyl-cis,cis-muconic semialdehyde (R05295, EC 1.13.11.2). Catalysed by catechol 2,3-dioxygenase: MUK70_02605.
- 2-Hydroxy-5-methyl-cis,cis-muconate <=> 2-Oxo-5-methyl-cis-muconate (R05389, EC 5.3.2.6). Catalysed by 4-oxalocrotonate tautomerase: MUK70_06105.
- (2S)-Ethylmalonyl-CoA <=> (2R)-Ethylmalonyl-CoA (R09979, EC 5.1.99.1). Catalysed by methylmalonyl-CoA/ethylmalonyl-CoA epimerase: mce.
- Oxaloacetate + Acetyl-CoA <=> Citrate. Citrate + CoA <=> Acetyl-CoA + H2O + Oxaloacetate (R00351, EC 2.3.3.1). Catalysed by citrate synthase: MUK70_06600.
- Isocitrate <=> Oxalosuccinate. Isocitrate + NADP+ <=> Oxalosuccinate + NADPH + H+ (R01899, EC 1.1.1.42). Catalysed by isocitrate dehydrogenase: MUK70_23935.
- Oxalosuccinate <=> 2-Oxoglutarate. Oxalosuccinate <=> 2-Oxoglutarate + CO2 (R00268, EC 1.1.1.42). Catalysed by isocitrate dehydrogenase: MUK70_23935.
- 2-Oxoglutarate <=> L-Glutamate. L-Glutamate + NADP+ + H2O <=> 2-Oxoglutarate + Ammonia + NADPH + H+ (R00248, EC 1.4.1.13, 1.4.1.3). Catalysed by glutamate dehydrogenase (NAD(P)+): MUK70_25790; glutamate synthase (NADPH) large chain: gltB (MUK70_13270); glutamate synthase (NADPH) small chain: MUK70_13275.
- 5-Oxopentanoate <=> Glutarate. 5-Oxopentanoate + NAD+ + H2O <=> Glutarate + NADH + H+ (R02401, EC 1.2.1.20). Catalysed by succinate-semialdehyde dehydrogenase / glutarate-semialdehyde dehydrogenase: MUK70_11165.
- (S)-2-Hydroxyglutarate <=> 2-Oxoglutarate. (S)-2-Hydroxyglutarate + Quinone <=> 2-Oxoglutarate + Hydroquinone (R12217, EC 1.1.5.13). Catalysed by (S)-2-hydroxyglutarate dehydrogenase: lhgO (MUK70_24645).
- Glutaryl-CoA <=> Crotonoyl-CoA. Glutaryl-CoA + Electron-transferring flavoprotein <=> Crotonoyl-CoA + Reduced electron-transferring flavoprotein + CO2 (R02488, EC 1.3.8.6). Catalysed by glutaryl-CoA dehydrogenase: MUK70_13770, MUK70_29800.
- L-Lysine <=> D-Lysine (R00460, EC 5.1.1.10). Catalysed by amino-acid racemase: MUK70_06315.
- L-2-Aminoadipate 6-semialdehyde <=> L-2-Aminoadipate (R13037). Catalysed by L-aminoadipate-semialdehyde dehydrogenase: MUK70_16585.
- Phenylacetic acid <=> Phenylacetyl-CoA. ATP + Phenylacetic acid + CoA <=> AMP + Diphosphate + Phenylacetyl-CoA (R02539, EC 6.2.1.30). Catalysed by phenylacetate-CoA ligase: MUK70_30690.
- Phenylacetyl-CoA <=> 2-(1,2-Epoxy-1,2-dihydrophenyl)acetyl-CoA. Phenylacetyl-CoA + Oxygen + NADPH + H+ <=> 2-(1,2-Epoxy-1,2-dihydrophenyl)acetyl-CoA + H2O + NADP+ (R09838, EC 1.14.13.149). Catalysed by ring-1,2-phenylacetyl-CoA epoxidase subunit PaaE: MUK70_17350, MUK70_23965.
- 2-(1,2-Epoxy-1,2-dihydrophenyl)acetyl-CoA <=> 2-Oxepin-2(3H)-ylideneacetyl-CoA (R09837, EC 5.3.3.18). Catalysed by 2-(1,2-epoxy-1,2-dihydrophenyl)acetyl-CoA isomerase: MUK70_21280.
- 3-Oxo-5,6-dehydrosuberyl-CoA <=> 5-Carboxy-2-pentenoyl-CoA. 3-Oxo-5,6-dehydrosuberyl-CoA + CoA <=> 5-Carboxy-2-pentenoyl-CoA + Acetyl-CoA (R09839, EC 2.3.1.223). Catalysed by 2-(1,2-epoxy-1,2-dihydrophenyl)acetyl-CoA isomerase: MUK70_21280.
- (3S)-3-Hydroxyadipyl-CoA <=> 3-Oxoadipyl-CoA. (3S)-3-Hydroxyadipyl-CoA + NAD+ <=> 3-Oxoadipyl-CoA + NADH + H+ (R06941, EC 1.1.1.157). Catalysed by 3-hydroxybutyryl-CoA dehydrogenase: MUK70_15855.
- 3-Oxoadipyl-CoA <=> Succinyl-CoA. Succinyl-CoA + Acetyl-CoA <=> CoA + 3-Oxoadipyl-CoA (R00829, EC 2.3.1.16). Catalysed by acetyl-CoA acyltransferase: MUK70_24535.
- Acetate <=> Acetyl-CoA. ATP + Acetate + CoA <=> AMP + Diphosphate + Acetyl-CoA (R00235, EC 6.2.1.1). Catalysed by acetyl-CoA synthetase: acs (MUK70_16785).
- 10-Formyltetrahydrofolate <=> 5,10-Methenyltetrahydrofolate. 5,10-Methenyltetrahydrofolate + H2O <=> 10-Formyltetrahydrofolate + H+ (R01655, EC 3.5.4.9). Catalysed by methylenetetrahydrofolate dehydrogenase (NADP+) / methenyltetrahydrofolate cyclohydrolase: MUK70_09220.
- 5,10-Methenyltetrahydrofolate <=> 5,10-Methylenetetrahydrofolate. 5,10-Methylenetetrahydrofolate + NADP+ <=> 5,10-Methenyltetrahydrofolate + NADPH (R01220, EC 1.5.1.5). Catalysed by methylenetetrahydrofolate dehydrogenase (NADP+) / methenyltetrahydrofolate cyclohydrolase: MUK70_09220.
- 5,10-Methylenetetrahydrofolate <=> 5-Methyltetrahydrofolate. 5-Methyltetrahydrofolate + NAD+ <=> 5,10-Methylenetetrahydrofolate + NADH + H+ (R07168, EC 1.5.1.54). Catalysed by methylenetetrahydrofolate reductase (NADH): metF (MUK70_29735).
- Nicotinate <=> 6-Hydroxynicotinate. Nicotinate + H2O + 2 Ferricytochrome <=> 6-Hydroxynicotinate + 2 Ferrocytochrome + 2 H+ (R09473, EC 1.17.2.1). Catalysed by nicotinate dehydrogenase subunit A: MUK70_26280; nicotinate dehydrogenase subunit B: MUK70_26285.
- D-Galactonate <=> 2-Dehydro-3-deoxy-D-galactonate. D-Galactonate <=> 2-Dehydro-3-deoxy-D-galactonate + H2O (R03033, EC 4.2.1.6). Catalysed by galactonate dehydratase: dgoD (MUK70_01835), MUK70_04905, dgoD (MUK70_05955).
- L-Aspartate <=> 4-Phospho-L-aspartate. ATP + L-Aspartate <=> ADP + 4-Phospho-L-aspartate (R00480, EC 2.7.2.4). Catalysed by aspartate kinase: MUK70_23305; bifunctional aspartokinase / homoserine dehydrogenase 1: thrA (MUK70_27155).
- 4-Phospho-L-aspartate <=> L-Aspartate 4-semialdehyde. L-Aspartate 4-semialdehyde + Orthophosphate + NADP+ <=> 4-Phospho-L-aspartate + NADPH + H+ (R02291, EC 1.2.1.11). Catalysed by aspartate-semialdehyde dehydrogenase: MUK70_23925.
- L-Xylulose 5-phosphate <=> L-Ribulose 5-phosphate. L-Ribulose 5-phosphate <=> L-Xylulose 5-phosphate (R03244, EC 5.1.3.22). Catalysed by L-ribulose-5-phosphate 3-epimerase: MUK70_28585.
- L-Ribulose 5-phosphate <=> D-Xylulose 5-phosphate (R05850, EC 5.1.3.4). Catalysed by L-ribulose-5-phosphate 4-epimerase: MUK70_12185.
- 3-Oxopropanoate <=> Acetyl-CoA. 3-Oxopropanoate + CoA + NAD+ <=> Acetyl-CoA + CO2 + NADH + H+ (R00705, EC 1.2.1.18, 1.2.1.27). Catalysed by malonate-semialdehyde dehydrogenase (acetylating) / methylmalonate-semialdehyde dehydrogenase: MUK70_13705.
- 3-Oxopropanoate <=> Acetyl-CoA. 3-Oxopropanoate + CoA + NADP+ <=> Acetyl-CoA + CO2 + NADPH + H+ (R00706, EC 1.2.1.18). Catalysed by malonate-semialdehyde dehydrogenase (acetylating) / methylmalonate-semialdehyde dehydrogenase: MUK70_13705.
- D-Fructose 6-phosphate <=> D-Fructose 1,6-bisphosphate. ATP + D-Fructose 6-phosphate <=> ADP + D-Fructose 1,6-bisphosphate (R00756, EC 2.7.1.11). Catalysed by 6-phosphofructokinase 2: MUK70_19310.
- (S)-Malate <=> Pyruvate + CO2. (S)-Malate + NADP+ <=> Pyruvate + CO2 + NADPH + H+ (R00216, EC 1.1.1.40). Catalysed by malate dehydrogenase (oxaloacetate-decarboxylating)(NADP+): MUK70_02445.
- Acetaldehyde <=> Acetate. Acetaldehyde + NAD+ + H2O <=> Acetate + NADH + H+ (R00710, EC 1.2.1.3). Catalysed by aldehyde dehydrogenase (NAD+): MUK70_10685, MUK70_10980.
- Acetaldehyde <=> Acetate. Acetaldehyde + NADP+ + H2O <=> Acetate + NADPH + H+ (R00711, EC 1.2.1.-). Catalysed by aldehyde dehydrogenase: MUK70_00860.
- Glycolate <=> Glyoxylate. Glycolate + NAD+ <=> Glyoxylate + NADH + H+ (R00717, EC 1.1.1.29). Catalysed by glycerate dehydrogenase: MUK70_20980.
- Pyruvate <=> Phosphoenolpyruvate. ATP + Pyruvate <=> ADP + Phosphoenolpyruvate (R00200, EC 2.7.1.40). Catalysed by pyruvate kinase: pyk (MUK70_25925).
- Phosphonoacetate <=> Acetate. Phosphonoacetate + H2O <=> Acetate + Orthophosphate (R00318, EC 3.11.1.2). Catalysed by phosphonoacetate hydrolase: MUK70_11085.
- Pyruvate <=> Acetyl-CoA. Pyruvate + CoA + NAD+ <=> Acetyl-CoA + CO2 + NADH + H+ (R00209, EC 1.2.1.104). Catalysed by pyruvate dehydrogenase E1 component subunit alpha: pdhA (MUK70_23105); pyruvate dehydrogenase E1 component subunit beta: MUK70_24895; dihydrolipoyl dehydrogenase: lpdA (MUK70_22585); pyruvate dehydrogenase E2 component (dihydrolipoyllysine-residue acetyltransferase): MUK70_14005.
- Succinate semialdehyde <=> Succinate. Succinate semialdehyde + NAD+ + H2O <=> Succinate + NADH + H+ (R00713, EC 1.2.1.16). Catalysed by succinate-semialdehyde dehydrogenase / glutarate-semialdehyde dehydrogenase: MUK70_11165.
- Succinate semialdehyde <=> Succinate. Succinate semialdehyde + NADP+ + H2O <=> Succinate + NADPH + H+ (R00714, EC 1.2.1.16, 1.2.1.79). Catalysed by succinate-semialdehyde dehydrogenase / glutarate-semialdehyde dehydrogenase: MUK70_11165.
- (S)-3-Hydroxybutanoyl-CoA <=> Acetoacetyl-CoA. (S)-3-Hydroxybutanoyl-CoA + NADP+ <=> Acetoacetyl-CoA + NADPH + H+ (R01976, EC 1.1.1.157). Catalysed by 3-hydroxybutyryl-CoA dehydrogenase: MUK70_15855.
- L-Glutamate <=> L-Glutamine. 2 L-Glutamate + NADP+ <=> L-Glutamine + 2-Oxoglutarate + NADPH + H+ (R00114, EC 1.4.1.13). Catalysed by glutamate synthase (NADPH) large chain: gltB; glutamate synthase (NADPH) small chain: MUK70_13275.
- L-Glutamate <=> 2-Oxoglutarate. L-Glutamate + NAD+ + H2O <=> 2-Oxoglutarate + Ammonia + NADH + H+ (R00243, EC 1.4.1.3). Catalysed by glutamate dehydrogenase (NAD(P)+): MUK70_25790.
- 2-Oxoglutarate <=> Succinyl-CoA. 2-Oxoglutarate + CoA + NAD+ <=> Succinyl-CoA + CO2 + NADH + H+ (R08549, EC 1.2.1.105). Catalysed by 2-oxoglutarate dehydrogenase E1 component: MUK70_30515; dihydrolipoyl dehydrogenase: lpdA; 2-oxoglutarate dehydrogenase E2 component (dihydrolipoamide succinyltransferase): MUK70_08685, odhB (MUK70_30520).

Name of this pathway: Microbial metabolism in diverse environments - Dyadobacter chenwenxiniae
KEGG pathway dcn01120
Class: Pathway map
